CMP-legionaminate biosynthesis I in an organism or community that the file does not name
Subsystem of GCA_042849935.1 (dienerlab/2026_strain_course), a genome-scale metabolic model of an organism or community that the file does not name. It holds 3 reactions and 4 genes.

1. L-glutamine:D-fructose-6-phosphate isomerase (deaminating) (rxn00555_c0), EC 2.6.1.16
   L-Glutamine + D-fructose-6-phosphate <=> L-Glutamate + D-Glucosamine phosphate  (cytosol)
   Genes: BAABZL010000001_1_1347 or BAABZL010000001_1_2886

2. L-glutamine:D-fructose-6-phosphate isomerase (deaminating) (rxn15064_c0), EC 2.6.1.16
   L-Glutamine + 6-O-phosphonato-beta-D-fructofuranose <=> L-Glutamate + D-Glucosamine phosphate  (cytosol)
   Genes: BAABZL010000001_1_1347 or BAABZL010000001_1_2886

3. D-Glucosamine 1-phosphate 1,6-phosphomutase (rxn01485_c0), EC 5.4.2.10
   D-Glucosamine1-phosphate <=> D-Glucosamine phosphate  (cytosol)
   Genes: BAABZL010000001_1_1346 or BAABZL010000001_1_680